One subsystem of The Consensus Genome-Scale Metabolic Model of Yeast (hongzhonglu/digital_cell_course), a genome-scale metabolic model of Saccharomyces cerevisiae S288C: 27 reactions and 3 genes.

- 1D-myo-inositol 1-phosphate [endoplasmic reticulum] <-> 1D-myo-inositol 1-phosphate [cytoplasm]. 1D-myo-inositol 1-phosphate transport, no gene assigned.
- ADP [cytoplasm] <-> ADP [endoplasmic reticulum]. ADP transport, no gene assigned.
- ATP [cytoplasm] <-> ATP [endoplasmic reticulum]. ATP transport, no gene assigned.
- CO2 [cytoplasm] <-> CO2 [endoplasmic reticulum]. CO2 transport, no gene assigned.
- CoA [cytoplasm] <-> CoA [endoplasmic reticulum]. coenzyme A transport, no gene assigned.
- dolichyl phosphate [cytoplasm] <-> dolichyl phosphate [endoplasmic reticulum]. dolichol phosphate transport, no gene assigned.
- ergosta-5,7,22,24(28)-tetraen-3beta-ol [cytoplasm] <-> ergosta-5,7,22,24(28)-tetraen-3beta-ol [endoplasmic reticulum]. ergosta-5,6,22,24,(28)-tetraen-3beta-ol transport, no gene assigned.
- ergosterol [endoplasmic reticulum] <-> ergosterol [cytoplasm]. ergosterol transport, no gene assigned.
- H+ [cytoplasm] <-> H+ [endoplasmic reticulum]. H+ diffusion, no gene assigned.
- hexacosanoyl-CoA [cytoplasm] <-> hexacosanoyl-CoA [endoplasmic reticulum]. hexacosanoyl-CoA transport, no gene assigned.
- mannan [cytoplasm] <-> mannan [endoplasmic reticulum]. mannan transport, no gene assigned.
- NADP(+) [cytoplasm] <-> NADP(+) [endoplasmic reticulum]. NADP(+) transport, no gene assigned.
- NADPH [cytoplasm] <-> NADPH [endoplasmic reticulum]. NADPH transport, no gene assigned.
- oxygen [cytoplasm] <-> oxygen [endoplasmic reticulum]. O2 transport, no gene assigned.
- palmitoyl-CoA [cytoplasm] <-> palmitoyl-CoA [endoplasmic reticulum]. palmitoyl-CoA transport, no gene assigned.
- squalene [cytoplasm] <-> squalene [endoplasmic reticulum]. squalene transport, no gene assigned.
- (S)-2,3-epoxysqualene [endoplasmic reticulum] <-> (S)-2,3-epoxysqualene [cytoplasm]. squalene-2,3-epoxide transport, no gene assigned.
- tetracosanoyl-CoA [cytoplasm] <-> tetracosanoyl-CoA [endoplasmic reticulum]. tetracosanoyl-CoA transport, no gene assigned.
- H2O [cytoplasm] <-> H2O [endoplasmic reticulum]. water diffusion, encoded by AQY2 or AQY1.
- long-chain base backbone [endoplasmic reticulum] -> long-chain base backbone [cytoplasm]. long-chain base transport, no gene assigned. pseudo-reaction part of the SLIMEr formalism (PR #112); units in mg/gDWh
- long-chain base phosphate backbone [endoplasmic reticulum] -> long-chain base phosphate backbone [cytoplasm]. long-chain base phosphate transport, no gene assigned. pseudo-reaction part of the SLIMEr formalism (PR #112); units in mg/gDWh
- Zn(2+) [cytoplasm] <-> Zn(2+) [endoplasmic reticulum]. Zinc transporter YKE4, encoded by YKE4. added after new annotation (PR #142)
- acetate [cytoplasm] <-> acetate [endoplasmic reticulum]. acetate transport, no gene assigned. added after Gapfilling (PR #185); rhea:27814; unknown transporter
- H+ [cytoplasm] + O-phosphoethanolamine [cytoplasm] <-> H+ [endoplasmic reticulum] + O-phosphoethanolamine [endoplasmic reticulum]. O-phosphoethanolamine transport, no gene assigned. added after Gapfilling (PR #185); seed:rxn05716; unknown transporter
- UMP [cytoplasm] <-> UMP [endoplasmic reticulum]. UMP transport, no gene assigned. added after Gapfilling (PR #185); rhea:27926; unknown transporter
- glutathione [cytoplasm] <-> glutathione [endoplasmic reticulum]. glutathione transport, no gene assigned. added after Gapfilling (PR #185); seed:rxn08677; unknown transporter
- UDP-D-glucose [cytoplasm] <-> UDP-D-glucose [endoplasmic reticulum]. UDP-D-glucose transport, no gene assigned. added after Gapfilling (PR #185); seed:rxn09353; unknown transporter

Subsystem: Transport [c, er]